Pathway: Oxidative phosphorylation - Wolbachia endosymbiont of Chrysomya megacephala
KEGG pathway wem00190
Organism: Wolbachia endosymbiont of Chrysomya megacephala (Prokaryotes > Bacteria > Alphaproteobacteria > Wolbachia)
The steps and any description are KEGG's general ones. This genome's genes are matched to them by orthology.
Class: Metabolism > Energy metabolism

Reactions:
- Succinate + Quinone => Fumarate + Hydroquinone. Quinone + Succinate <=> Hydroquinone + Fumarate (R02164, EC 1.3.5.1). Catalysed by succinate dehydrogenase flavoprotein subunit: CAI20_00790; succinate dehydrogenase iron-sulfur subunit: CAI20_00270; succinate dehydrogenase cytochrome b subunit: CAI20_02805; succinate dehydrogenase membrane anchor subunit: CAI20_02810.
- Ubiquinone + NADH + H+ => Ubiquinol + NAD+. Ubiquinone + NADH + H+ + 4 H+ <=> Ubiquinol + NAD+ + 4 H+ (R11945, EC 7.1.1.2). Catalysed by NADH-quinone oxidoreductase subunit A: CAI20_02560; NADH-quinone oxidoreductase subunit B: CAI20_02555; NADH-quinone oxidoreductase subunit C: CAI20_02550; NADH-quinone oxidoreductase subunit D: CAI20_00515; NADH-quinone oxidoreductase subunit E: CAI20_00310; NADH-quinone oxidoreductase subunit F: CAI20_01800; NADH-quinone oxidoreductase subunit G: CAI20_02940; NADH-quinone oxidoreductase subunit H: CAI20_02950; NADH-quinone oxidoreductase subunit I: CAI20_01780; NADH-quinone oxidoreductase subunit J: CAI20_01865; NADH-quinone oxidoreductase subunit K: CAI20_01860; NADH-quinone oxidoreductase subunit L: CAI20_01855; NADH-quinone oxidoreductase subunit M: CAI20_01850; NADH-quinone oxidoreductase subunit N: CAI20_01845.

Other genes on the map:
- CAI20_02070: ubiquinol-cytochrome c reductase iron-sulfur subunit [K00411; EC 7.1.1.8]
- CAI20_01060: cytochrome b [K00412]
- CAI20_01065: cytochrome c1 [K00413]
- CAI20_04530: protoheme IX farnesyltransferase [K02257; EC 2.5.1.141]
- CAI20_03215: cytochrome C oxidase subunit III [K02276; EC 7.1.1.9]
- CAI20_04540: cytochrome c oxidase subunit II [K02275; EC 7.1.1.9]
- CAI20_01480: cytochrome c oxidase assembly protein [K02258]
- CAI20_00450: heme A synthase [K02259; EC 1.17.99.9]
- CAI20_01885: cytochrome C [K08738]
- CAI20_03460: ATP synthase subunit alpha [K02111; EC 7.1.2.2, 7.2.2.1]
- CAI20_03270: F0F1 ATP synthase subunit beta [K02112; EC 7.1.2.2, 7.2.2.1]
- CAI20_02840: ATP synthase subunit gamma [K02115]
- CAI20_03455: ATP synthase F1 subunit delta [K02113]
- CAI20_03275: hypothetical protein [K02114]
- CAI20_00475: F0F1 ATP synthase subunit A [K02108]
- CAI20_00460: hypothetical protein [K02109]
- CAI20_00465: hypothetical protein [K02109]
- CAI20_00470: ATP synthase subunit C [K02110]
- CAI20_01390: inorganic pyrophosphatase [K01507; EC 3.6.1.1]

Modules complete in this genome:
- NADH:quinone oxidoreductase, prokaryotes (M00144)
- Succinate dehydrogenase, prokaryotes (M00149)
- Cytochrome bc1 complex respiratory unit (M00151)
- F-type ATPase, prokaryotes and chloroplasts (M00157)
